Citrate cycle (TCA cycle) - Alteromonas sp. RKMC-009
KEGG pathway alr00020
Organism: Alteromonas sp. RKMC-009 (Prokaryotes > Bacteria > other Gammaproteobacteria > Alteromonas)
Derived from the reference map by orthology, which does not show that the pathway is active here.
Class: Metabolism > Carbohydrate metabolism

The citrate cycle (TCA cycle, Krebs cycle) is an important aerobic pathway for the final steps of the oxidation of carbohydrates and fatty acids. The cycle starts with acetyl-CoA, the activated form of acetate, derived from glycolysis and pyruvate oxidation for carbohydrates and from beta oxidation of fatty acids. The two-carbon acetyl group in acetyl-CoA is transferred to the four-carbon compound of oxaloacetate to form the six-carbon compound of citrate. In a series of reactions two carbons in citrate are oxidized to CO2 and the reaction pathway supplies NADH for use in the oxidative phosphorylation and other metabolic processes. The pathway also supplies important precursor metabolites including 2-oxoglutarate. At the end of the cycle the remaining four-carbon part is transformed back to oxaloacetate. According to the genome sequence data, many organisms seem to lack genes for the full cycle, but contain genes for specific segments.

[Citrate cycle (TCA cycle, Krebs cycle) (module M00009, complete in this genome)]
Step 1: Acetyl-CoA + Oxaloacetate <=> Citrate. Citrate + CoA <=> Acetyl-CoA + H2O + Oxaloacetate (R00351, EC 2.3.3.1). Catalysed by citrate synthase: DS731_10410.
Step 2: Citrate <=> Isocitrate. Citrate <=> cis-Aconitate + H2O (R01325, EC 4.2.1.3). Catalysed by aconitate hydratase: acnA (DS731_19285); aconitate hydratase 2 / 2-methylisocitrate dehydratase: DS731_08400, acnB (DS731_04180). Then: Isocitrate <=> cis-Aconitate + H2O (R01900, EC 4.2.1.3). Catalysed by aconitate hydratase: acnA; aconitate hydratase 2 / 2-methylisocitrate dehydratase: DS731_08400, acnB. Alternatively: Citrate <=> Isocitrate (R01324, EC 4.2.1.3). Catalysed by aconitate hydratase: acnA; aconitate hydratase 2 / 2-methylisocitrate dehydratase: DS731_08400, acnB.
Step 3: Isocitrate => 2-Oxoglutarate. Isocitrate + NADP+ <=> Oxalosuccinate + NADPH + H+ (R01899, EC 1.1.1.42). Catalysed by isocitrate dehydrogenase: DS731_09485. Then: Oxalosuccinate <=> 2-Oxoglutarate + CO2 (R00268, EC 1.1.1.42). Catalysed by isocitrate dehydrogenase: DS731_09485. Alternatively: Isocitrate + NADP+ <=> 2-Oxoglutarate + CO2 + NADPH + H+ (R00267, EC 1.1.1.42). Catalysed by isocitrate dehydrogenase: DS731_09485. Alternatively: Isocitrate + NAD+ <=> 2-Oxoglutarate + CO2 + NADH + H+ (R00709, EC 1.1.1.41). Catalysed by isocitrate dehydrogenase (NAD+): DS731_06015.
Step 4: 2-Oxoglutarate + Enzyme N6-(lipoyl)lysine => [Dihydrolipoyllysine-residue succinyltransferase] S-succinyldihydrolipoyllysine. 2-Oxoglutarate + Thiamin diphosphate <=> 3-Carboxy-1-hydroxypropyl-ThPP + CO2 (R00621, EC 1.2.4.2). Catalysed by 2-oxoglutarate dehydrogenase E1 component: DS731_10435. Then: 3-Carboxy-1-hydroxypropyl-ThPP + Enzyme N6-(lipoyl)lysine <=> [Dihydrolipoyllysine-residue succinyltransferase] S-succinyldihydrolipoyllysine + Thiamin diphosphate (R03316, EC 1.2.4.2). Catalysed by 2-oxoglutarate dehydrogenase E1 component: DS731_10435. Alternatively: 2-Oxoglutarate + Enzyme N6-(lipoyl)lysine <=> [Dihydrolipoyllysine-residue succinyltransferase] S-succinyldihydrolipoyllysine + CO2 (R01700, EC 1.2.4.2). Catalysed by 2-oxoglutarate dehydrogenase E1 component: DS731_10435.
Step 5: [Dihydrolipoyllysine-residue succinyltransferase] S-succinyldihydrolipoyllysine <=> Succinyl-CoA + Enzyme N6-(dihydrolipoyl)lysine. Succinyl-CoA + Enzyme N6-(dihydrolipoyl)lysine <=> CoA + [Dihydrolipoyllysine-residue succinyltransferase] S-succinyldihydrolipoyllysine (R02570, EC 2.3.1.61). Catalysed by 2-oxoglutarate dehydrogenase E2 component (dihydrolipoamide succinyltransferase): odhB (DS731_10440).
Step 6: Enzyme N6-(dihydrolipoyl)lysine <=> Enzyme N6-(lipoyl)lysine. Enzyme N6-(dihydrolipoyl)lysine + NAD+ <=> Enzyme N6-(lipoyl)lysine + NADH + H+ (R07618, EC 1.8.1.4). Catalysed by dihydrolipoyl dehydrogenase: lpdA (DS731_15445).
Step 7: Succinyl-CoA <=> Succinate. ATP + Succinate + CoA <=> ADP + Orthophosphate + Succinyl-CoA (R00405, EC 6.2.1.5). Catalysed by succinyl-CoA synthetase alpha subunit: sucD (DS731_10450); succinyl-CoA synthetase beta subunit: sucC (DS731_10445). Alternatively: Succinyl-CoA + Acetate <=> Acetyl-CoA + Succinate (R10343, EC 2.8.3.18). Catalysed by succinyl-CoA:acetate CoA-transferase: DS731_16830.
Step 8: Succinate <=> Fumarate. Quinone + Succinate <=> Hydroquinone + Fumarate (R02164, EC 1.3.5.1). Catalysed by succinate dehydrogenase flavoprotein subunit: sdhA (DS731_10425); succinate dehydrogenase iron-sulfur subunit: DS731_10430; succinate dehydrogenase cytochrome b subunit: sdhC (DS731_16490), sdhC (DS731_10415); succinate dehydrogenase membrane anchor subunit: sdhD (DS731_16485), sdhD (DS731_10420).
Step 9: Fumarate <=> (S)-Malate. (S)-Malate <=> Fumarate + H2O (R01082, EC 4.2.1.2). Catalysed by fumarate hydratase, class I: DS731_10760; fumarate hydratase, class II: DS731_01365.
Step 10: (S)-Malate => Oxaloacetate. (S)-Malate + NAD+ <=> Oxaloacetate + NADH + H+ (R00342, EC 1.1.1.37). Catalysed by malate dehydrogenase: mdh (DS731_17885). Alternatively: (S)-Malate + Quinone <=> Oxaloacetate + Hydroquinone (R00361, EC 1.1.5.4). Catalysed by malate dehydrogenase (quinone): mqo (DS731_19230).

[Pyruvate oxidation, pyruvate => acetyl-CoA (module M00307, complete in this genome)]
Step 1: Pyruvate + Thiamin diphosphate => 2-(alpha-Hydroxyethyl)thiamine diphosphate. Pyruvate + Thiamin diphosphate <=> 2-(alpha-Hydroxyethyl)thiamine diphosphate + CO2 (R00014, EC 1.2.4.1). Catalysed by pyruvate dehydrogenase E1 component: aceE (DS731_15455).
Step 2: 2-(alpha-Hydroxyethyl)thiamine diphosphate + Enzyme N6-(lipoyl)lysine <=> [Dihydrolipoyllysine-residue acetyltransferase] S-acetyldihydrolipoyllysine + Thiamin diphosphate (R03270, EC 1.2.4.1). Catalysed by pyruvate dehydrogenase E1 component: aceE.
Step 3: [Dihydrolipoyllysine-residue acetyltransferase] S-acetyldihydrolipoyllysine <=> Acetyl-CoA + Enzyme N6-(dihydrolipoyl)lysine. Acetyl-CoA + Enzyme N6-(dihydrolipoyl)lysine <=> CoA + [Dihydrolipoyllysine-residue acetyltransferase] S-acetyldihydrolipoyllysine (R02569, EC 2.3.1.12). Catalysed by pyruvate dehydrogenase E2 component (dihydrolipoyllysine-residue acetyltransferase): aceF (DS731_15450).
  Alternative to steps 1-3: Pyruvate => Acetyl-CoA. Pyruvate + CoA + NAD+ <=> Acetyl-CoA + CO2 + NADH + H+ (R00209, EC 1.2.1.104). Catalysed by pyruvate dehydrogenase E1 component: aceE; dihydrolipoyl dehydrogenase: lpdA; pyruvate dehydrogenase E2 component (dihydrolipoyllysine-residue acetyltransferase): aceF.
Step 4: Enzyme N6-(dihydrolipoyl)lysine <=> Enzyme N6-(lipoyl)lysine. Reaction R07618 (lpdA), as in step 6 of module M00009.

[Further reactions]
  Oxaloacetate => Phosphoenolpyruvate. ATP + Oxaloacetate <=> ADP + Phosphoenolpyruvate + CO2 (R00341, EC 4.1.1.49). Catalysed by phosphoenolpyruvate carboxykinase (ATP): DS731_20835.

[Compounds on the reference map, across all species]
Pyruvate; Acetyl-CoA; 2-Oxoglutarate; Oxaloacetate; Succinate; Thiamin diphosphate; Phosphoenolpyruvate; Succinyl-CoA; Fumarate; (S)-Malate; Citrate; Isocitrate; cis-Aconitate; 2-(alpha-Hydroxyethyl)thiamine diphosphate; Oxalosuccinate; 3-Carboxy-1-hydroxypropyl-ThPP; Enzyme N6-(lipoyl)lysine; Enzyme N6-(dihydrolipoyl)lysine; [Dihydrolipoyllysine-residue succinyltransferase] S-succinyldihydrolipoyllysine; [Dihydrolipoyllysine-residue acetyltransferase] S-acetyldihydrolipoyllysine

[Modules complete in this genome]
  Citrate cycle, first carbon oxidation, oxaloacetate => 2-oxoglutarate (M00010)
  Citrate cycle, second carbon oxidation, 2-oxoglutarate => oxaloacetate (M00011)
  Gluconeogenesis, oxaloacetate => fructose-6P (M00003)
  Citrate cycle (TCA cycle, Krebs cycle) (M00009)
  Pyruvate oxidation, pyruvate => acetyl-CoA (M00307)
  Methylcitrate cycle (M00982)

[Related pathways]
  Glycolysis / Gluconeogenesis; Ascorbate and aldarate metabolism; Fatty acid biosynthesis; Fatty acid degradation; Oxidative phosphorylation; Arginine biosynthesis; Alanine, aspartate and glutamate metabolism; Valine, leucine and isoleucine degradation; Tyrosine metabolism; D-Amino acid metabolism; Glyoxylate and dicarboxylate metabolism
